AGORA2 Staphylococcus aureus subsp aureus MW2: Exchange/demand reaction
Organism: Staphylococcus aureus subsp aureus MW2
178 reactions and 111 genes.

- ATP + H2O -> ADP + H+ + phosphate in the cytosol. Demand for ATP, Cytosolic, no gene assigned. MetaNetX MNXR892.
- -> DNA replication in the cytosol. DNA replication, encoded by MW_RS02350 and MW_RS00025 and MW_RS00030 and MW_RS08095 and unknown gene and MW_RS06085 and (MW_RS11015 or MW_RS01800) and MW_RS06000 and MW_RS08685 and MW_RS02295 and MW_RS10055 and MW_RS10060 and MW_RS05885 and MW_RS07315 and unknown gene and MW_RS07750 and MW_RS08215 and MW_RS00010 and MW_RS06670 and MW_RS06665 and MW_RS00005 and MW_RS07755 and MW_RS08780.
- -> Protein biosynthesis in the cytosol. Protein biosynthesis, encoded by MW_RS06120 and MW_RS11685 and MW_RS05480 and MW_RS08660 and (MW_RS02530 or MW_RS02535) and MW_RS02675 and MW_RS08930 and MW_RS08655 and MW_RS08570 and (MW_RS06560 or MW_RS14500 or MW_RS08040) and MW_RS08160 and MW_RS08210 and MW_RS11695 and MW_RS04725 and MW_RS08370 and MW_RS02385 and MW_RS09095 and MW_RS03125 and MW_RS08875 and MW_RS02765 and MW_RS11660 and MW_RS10040 and MW_RS11710 and MW_RS01795 and MW_RS02760 and MW_RS05905 and MW_RS10035 and MW_RS08435 and MW_RS05485 and MW_RS02735 and MW_RS11735 and MW_RS06020 and MW_RS11720 and MW_RS07220 and MW_RS02685 and MW_RS02725 and unknown gene and MW_RS11750 and MW_RS11665 and MW_RS11785 and MW_RS11775 and MW_RS08440 and MW_RS00075 and MW_RS11740 and MW_RS08520 and MW_RS11620 and MW_RS02730 and MW_RS11655 and MW_RS11725 and MW_RS05945 and MW_RS14265 and MW_RS10030 and MW_RS11755 and MW_RS11645 and MW_RS11780 and MW_RS11690 and unknown genes and MW_RS11705 and MW_RS00045 and MW_RS05790 and MW_RS06210 and MW_RS11615 and MW_RS11765 and MW_RS05425 and MW_RS11760 and MW_RS11135 and MW_RS06035 and (MW_RS11715 or MW_RS06565) and MW_RS02490 and MW_RS11770 and MW_RS11730 and MW_RS01805 and MW_RS08675 and MW_RS11745 and MW_RS11700 and MW_RS08510.
- -> RNA transcription in the cytosol. RNA transcription, encoded by MW_RS11650 and unknown gene and MW_RS06175 and MW_RS08090 and MW_RS02745 and MW_RS14260 and MW_RS02750 and MW_RS00105 and MW_RS05995 and unknown gene and MW_RS07235 and MW_RS06030 and MW_RS00100.
Boundary reactions, cytosol, leaves the system: 4-Hydroxy-benzyl alcohol; 5-deoxyribose; 5-Methylthio-D-ribose; S-Adenosyl-4-methylthio-2-oxobutanoate; Hydroquinone; Sodium; Biotin; 5-Deoxyadenosine; teichuronic acid (GlcA + GalNac, 45 repeating unit).
Boundary reactions, cytosol, both ways: 4,5-dihydroxy-2,3-pentanedione; Produced biomass; Peptidoglycan polymer (n-1 subunits); Sulfur.
Boundary reactions, extracellular space, both ways: 2-Oxobutanoate; 4-Amino-5-hydroxymethyl-2-methylpyrimidine; 5-Aminosalicylic Acid (Mesalamine); Acetate; N-Acetyl-5-Aminosalicylic Acid; Acetaldehyde; N-acetyl-D-glucosamine; N-Acetylisoniazid; N-acetylneuraminate; (R)-Acetoin; Adenine; Adenosine; Adenosylcobalamin; 2-Oxoglutarate; D-alanine; L-alanine; L-alanyl-L-aspartate; L-alanyl-L-glutamine; L-alanyl-L-glutamate; L-alanylglycine; L-alanyl-L-histidine; L-alanyl-L-leucine; L-alanyl-L-threonine; L-arabinose; Arbutin; L-arginine; Arsenobetaine; arsenite; arsenate; L-aspartate; Biotin; benzoate; Benzamide; calcium(2+); Cob(I)alamin; Cadmium; L-cysteinylglycine; Choline; Choline sulfate; Citrate; Chloride; Carbon dioxide; Co2+; L-Carnitine; crotonobetaine; Cu2+; L-cysteine; Cytidine; 2-deoxyadenosine; Deoxycytidine; Gemcitabine; 2,2-Difluorodeoxyuridine; Deoxyguanosine; Diacetyl; Deoxyinosine; 2-deoxy-D-ribose; Deoxyuridine; Ethanol; formaldehyde; Fe2+; Fe3+; Ferrichrome; Folate; Formate; D-Fructose; L-Fucose 1-phosphate; D-Glucose 6-phosphate; D-Galactose; galactitol; D-Glucosamine; gamma-butyrobetaine; D-glucose; D-gluconate; L-glutamine; L-glutamate; Glycine; Glycyl-L-asparagine; Glycyl-L-aspartate; glycine betaine; Glycerol; Glycerol 3-phosphate; Gly-Cys; Glycyl-L-glutamine; Glycyl-L-glutamate; Glycylleucine; Glycyl-L-methionine; Glycylphenylalanine; Glycylproline; Glycyl-L-tyrosine; proton; Water; Hydrogen sulfide; Hg2+; L-histidine; L-isoleucine; Inosine; Isoniazid; potassium; D-lactate; L-lactate; Lactose; L-leucine; L-lysine; L-malate; Maltose; Maltohexaose; maltotriose; D-Mannose; D-Mannose 6-phosphate; methanol; D-Methionine; L-methionine; L-methionyl-L-alanine; L-methionine-R-sulfoxide; L-Methionine Sulfoxide; magnesium; Mn2+; D-Mannitol; Menaquinone 7; Menaquinone 8; Sodium; Nicotinate; Nicotinamide; Ammonium; nickel; Nitrite; Nitrate; O2; Ornithine; Lead; Protoheme; hydrogenphosphate; Pimelate; (R)-Pantothenate; Diphosphate; L-proline; Putrescine; R406; R788 (Fostamatinib); D-ribose; Riboflavin; Salicin; D-glucitol; D-serine; L-serine; Siroheme; sulfate; Spermidine; Succinate; Sucrose.
Boundary reactions, extracellular space, both ways: Thiamin; Thymidine; trimethylamine; Trimethylamine N-oxide; Trehalose; uracil; Urea; Uridine; L-valine; Xanthine; Zinc.